Cell wall biosynthesis in Bacillus thuringiensis serovar berliner ATCC 10792
Subsystem of AGORA2 Bacillus thuringiensis serovar berliner ATCC 10792, a genome-scale metabolic model of Bacillus thuringiensis serovar berliner ATCC 10792, version 2.01. It holds 75 reactions and 36 genes.

1. CDP-glycerol polyglycerophosphate glycerophosphotransferase (CDPGLYCGPT)
   N-Acetyl-beta-D-mannosaminyl-1,4-N-acetyl-D- glucosaminyldiphosphoundecaprenol + 45 CDPglycerol <=> 45 CMP + 45 H+ + Prenol-45n teichoic acid  (cytosol)
   MetaNetX MNXR28650

2. D-alanine-polyphosphoribitol ligase (ALAPGPL)
   45 D-alanine + 45 ATP + Prenol-45n teichoic acid => 45 AMP + 45 H2O + 45 Diphosphate + Prenol-45n teichoic acid-alanine substituted  (cytosol)
   Genes: dltC [BTHUR0008_RS06425] and dltB [BTHUR0008_RS06430] and (dltD [BTHUR0008_RS06420] or dltD [BTHUR0008_RS13140]) and dltA [BTHUR0008_RS06435]
   MetaNetX MNXR28649

3. Teichoic acid D-alanine substituted export (TECAAE)
   Peptidoglycan polymer (n-1 subunits) + Prenol-45n teichoic acid-alanine substituted <=> glycerol teichoic acid (n=45), linked, D-ala substituted + Undecaprenyl phosphate  (cytosol)
   MetaNetX MNXR28654

4. UDP-N-acetylglucosamine:undecaprenylphosphate N-acetylglucosamine -1-phosphate transferase (ACGAMT), EC 2.7.8.33
   UDP-N-acetyl-alpha-D-glucosamine(2-) + Undecaprenyl phosphate => UMP + Undecaprenyl diphospho N-acetyl-glucosamine  (cytosol)
   Genes: BTHUR0008_RS24640
   MetaNetX MNXR81467

5. Minor teichoic acid synthesis (n=30) (TECA4S)
   H2O + 30 UDP-N-acetyl-D-galactosamine(2-) + 30 UDPglucose <=> minor teichoic acid (acetylgalactosamine glucose phosphate, n=30) + 30 UDP + 30 UMP  (cytosol)
   MetaNetX MNXR84311

6. teichuronic acid n=45 unlinked GalNAc-GlcA repeated (TEICH45)
   45 UDP-N-acetyl-D-galactosamine(2-) + 45 UDP-D-glucuronate <=> 45 H+ + teichuronic acid (GlcA + GalNac, 45 repeating unit) + 45 UDP + 45 UMP  (cytosol)
   Genes: BTHUR0008_RS07495 and unknown gene and BTHUR0008_RS07490 and unknown genes
   MetaNetX MNXR67395

7. phospho-N-acetylmuramoyl-pentapeptide-transferase (gamma-glutamate) (PAPPT2), EC 2.7.8.13
   UDP-N-acetylmuramoyl-L-alanyl-gamma-D-glutamyl-L-lysyl-D-alanyl-D-alanine + Undecaprenyl phosphate => Undecaprenyl-diphospho-N-acetylmuramoyl-L-alanyl-gamma-D-glutamyl-L-lysyl-D-alanyl-D-alanine + UMP  (cytosol)
   Genes: mraY [BTHUR0008_RS18180]
   MetaNetX MNXR55822

8. UDP-N-acetylglucosamine-N-acetylmuramyl-(pentapeptide)pyrophosphoryl-undecaprenol N-acetylglucosamine transferase (UAGPT2), EC 2.4.1.227
   Undecaprenyl-diphospho-N-acetylmuramoyl-L-alanyl-gamma-D-glutamyl-L-lysyl-D-alanyl-D-alanine + UDP-N-acetyl-alpha-D-glucosamine(2-) => H+ + Undecaprenyl-diphospho-N-acetylmuramoyl-(N-acetylglucosamine)-L-alanyl-gamma-D-glutamyl-L-lysyl-D-alanyl-D-alanine + UDP  (cytosol)
   Genes: BTHUR0008_RS17390 or BTHUR0008_RS20295 or murG [BTHUR0008_RS18195]
   MetaNetX MNXR55984

9. glutamine synthetase (uaaGgla) (GLNSP2), EC 6.3.1.2
   ATP + Ammonium + Undecaprenyl-diphospho-N-acetylmuramoyl-(N-acetylglucosamine)-L-alanyl-gamma-D-glutamyl-L-lysyl-D-alanyl-D-alanine => ADP + H+ + phosphate + Undecaprenyl-diphospho-N-acetylmuramoyl-(N-acetylglucosamine)-L-alanyl-D-isoglutaminyl-L-lysyl-D-alanyl-D-alanine  (cytosol)
   Genes: glnA [BTHUR0008_RS17130]
   MetaNetX MNXR83020

10. phospho-N-acetylmuramoyl-pentapeptide-transferase (meso-2,6-diaminopimelate) (PAPPT3), EC 2.7.8.13
   Undecaprenyl phosphate + UDP-N-acetylmuramoyl-L-alanyl-D-glutamyl-meso-2,6-diaminopimeloyl-D-alanyl-D-alanine => Undecaprenyl-diphospho-N-acetylmuramoyl-L-alanyl-D-glutamyl-meso-2,6-diaminopimeloyl-D-alanyl-D-alanine + UMP  (cytosol)
   Genes: mraY [BTHUR0008_RS18180]
   MetaNetX MNXR4101

11. UDP-N-acetylglucosamine-N-acetylmuramyl-(pentapeptide)pyrophosphoryl-undecaprenol N-acetylglucosamine transferase (UAGPT3), EC 2.4.1.227
   UDP-N-acetyl-alpha-D-glucosamine(2-) + Undecaprenyl-diphospho-N-acetylmuramoyl-L-alanyl-D-glutamyl-meso-2,6-diaminopimeloyl-D-alanyl-D-alanine => H+ + Undecaprenyl-diphospho-N-acetylmuramoyl-(N-acetylglucosamine)-L-ala-D-glu-meso-2,6-diaminopimeloyl-D-ala-D-ala + UDP  (cytosol)
   Genes: BTHUR0008_RS20295 or murG [BTHUR0008_RS18195] or BTHUR0008_RS17390
   MetaNetX MNXR55985

12. glutamine synthetase (uaagmda) (GLNSP3), EC 6.3.1.2
   ATP + Ammonium + Undecaprenyl-diphospho-N-acetylmuramoyl-(N-acetylglucosamine)-L-ala-D-glu-meso-2,6-diaminopimeloyl-D-ala-D-ala => ADP + H+ + phosphate + Undecaprenyl-diphospho-N-acetylmuramoyl-(N-acetylglucosamine)-L-alanyl-D-glutaminyl-meso-2,6-diaminopimeloyl-D-alanyl-D-alanine  (cytosol)
   Genes: glnA [BTHUR0008_RS17130]
   MetaNetX MNXR83021

13. Peptidoglycan subunit synthesis (PEPGLY)
   Peptidoglycan polymer (n-1 subunits) + H+ + Undecaprenyl-diphospho-N-acetylmuramoyl-(N-acetylglucosamine)-L-ala-D-glu-meso-2,6-diaminopimeloyl-D-ala-D-ala => Peptidoglycan polymer (n subunits) + CO2 + Undecaprenyl diphosphate  (cytosol)
   Genes: BTHUR0008_RS05065 or BTHUR0008_RS06840 or BTHUR0008_RS10820 or BTHUR0008_RS30400 or BTHUR0008_RS25960 or BTHUR0008_RS07305 or tolA [BTHUR0008_RS27045]
   MetaNetX MNXR67415

14. undecaprenyl-diphosphatase (UDCPDP), EC 3.6.1.27
   H2O + Undecaprenyl diphosphate => H+ + phosphate + Undecaprenyl phosphate  (cytosol)
   Genes: uppP [BTHUR0008_RS06495] or BTHUR0008_RS12960 or BTHUR0008_RS28120
   MetaNetX MNXR55989

15. Teichoic acid glucose substituted export (TECAGE)
   Peptidoglycan polymer (n-1 subunits) + Prenol-45n teichoic acid-glucose substituted <=> glycerol teichoic acid (n=45), linked, glucose substituted + Undecaprenyl phosphate  (cytosol)
   MetaNetX MNXR28653

16. Teichoic acid unsubstituted export (TECAUE)
   Peptidoglycan polymer (n-1 subunits) + Prenol-45n teichoic acid <=> glycerol teichoic acid (n=45), linked, unsubstituted + Undecaprenyl phosphate  (cytosol)
   MetaNetX MNXR28652

17. Polyglycerol-phosphate alpha-glucosyltransferase (PGPGT)
   Prenol-45n teichoic acid + 45 UDPglucose <=> 45 H+ + Prenol-45n teichoic acid-glucose substituted + 45 UDP  (cytosol)
   Genes: BTHUR0008_RS25735
   MetaNetX MNXR80491

18. glucosamine-1-phosphate N-acetyltransferase (G1PACT), EC 2.3.1.157
   Acetyl-CoA + D-Glucosamine 1-phosphate => N-Acetyl-D-glucosamine 1-phosphate + CoA + H+  (cytosol)
   Genes: 527031.3.1790_5_4.peg
   MetaNetX MNXR2417

19. glutamine synthetase (uaaAgld) (GLNSP1), EC 6.3.1.2
   ATP + Ammonium + Undecaprenyl-diphospho-N-acetylmuramoyl-(N-acetylglucosamine)-L-alanyl-D-glutamyl-L-lysyl-D-alanyl-D-alanine => ADP + H+ + phosphate + Undecaprenyl-diphospho-N-acetylmuramoyl-(N-acetylglucosamine)-L-alanyl-D-glutaminyl-L-lysyl-D-alanyl-D-alanine  (cytosol)
   Genes: glnA [BTHUR0008_RS17130]
   MetaNetX MNXR83019

20. Hexadecanoyl(palmitoyl)-glycerol-3-phosphate O-acyltransferase (HDG3PACT)
   Glycerol 3-phosphate + fa6coa,Iso-C16:0 CoA Isohexadecanoyl-CoA <=> 1-hexadecanoyl-sn-glycerol 3-phosphate + CoA  (cytosol)
   Genes: plsX [BTHUR0008_RS17700] and plsY [BTHUR0008_RS16940]
   MetaNetX MNXR80496

21. isoheptadecanoyl-UDP-glucosyltransferase (monoglucosyl) (IHDUDPMG)
   1,2-Diisoheptadecanoyl-sn-glycerol + UDPglucose <=> H+ + Monoglucosyl-1,2 diisoheptadecanoylglycerol + UDP  (cytosol)
   Genes: BTHUR0008_RS02245
   MetaNetX MNXR80528

22. isoheptadecanoyl-UDP-glucosyltransferase (diglucosyl) (IHDUDPG)
   Monoglucosyl-1,2 diisoheptadecanoylglycerol + UDPglucose <=> Diglucosyl-1,2 diisoheptadecanoylglycerol + H+ + UDP  (cytosol)
   Genes: BTHUR0008_RS02245
   MetaNetX MNXR80519

23. isoheptadecanoyl-lipoteichoic acid synthesis (n=24), linked, unsubstituted (TECA1SI17), EC 2.7.8.12
   24 CDPglycerol + Diglucosyl-1,2 diisoheptadecanoylglycerol <=> 24 CMP + 24 H+ + Isoheptadecanoyllipoteichoic acid (n=24), linked, unsubstituted  (cytosol)
   MetaNetX MNXR28749

24. Isoheptadecanoyl-lipoteichoic acid synthesis n=24 linked glucose substituted (TECA2SI17)
   Isoheptadecanoyllipoteichoic acid (n=24), linked, unsubstituted + 24 UDPglucose <=> 24 H+ + Isoheptadecanoyllipoteichoic acid (n=24), linked, glucose substituted + 24 UDP  (cytosol)
   Genes: BTHUR0008_RS25735
   MetaNetX MNXR80537

25. Isoheptadecanoyl-lipoteichoic acid synthesis n=24 unlinked D-alanine substituted (TECA3SI17)
   24 D-alanine + 24 ATP + Isoheptadecanoyllipoteichoic acid (n=24), linked, unsubstituted => 24 AMP + 24 H2O + Isoheptadecanoyllipoteichoic acid (n=24), linked, D-alanine substituted + 24 Diphosphate  (cytosol)
   Genes: dltD [BTHUR0008_RS13140] or dltD [BTHUR0008_RS06420]
   MetaNetX MNXR28776

26. isoheptadecanoyl-lipoteichoic acid synthesis (n=24), linked, N-acetylglucosamine substituted (TECA5SI17), EC 2.7.8.-
   Isoheptadecanoyllipoteichoic acid (n=24), linked, unsubstituted + 24 UDP-N-acetyl-alpha-D-glucosamine(2-) <=> 24 H+ + Isoheptadecanoyllipoteichoic acid (n=24), linked, N-acetyl-D-glucosamine + 24 UDP  (cytosol)
   Genes: BTHUR0008_RS24640
   MetaNetX MNXR67457

27. isopentadecanoyl-UDP-glucosyltransferase (monoglucosyl) (IPDUDPMG)
   1,2-Diisopentadecanoyl-sn-glycerol + UDPglucose <=> H+ + Monoglucosyl-1,2 diisopentadecanoylglycerol + UDP  (cytosol)
   Genes: BTHUR0008_RS02245
   MetaNetX MNXR80531

28. isopentadecanoyl-UDP-glucosyltransferase (diglucosyl) (IPDUDPG)
   Monoglucosyl-1,2 diisopentadecanoylglycerol + UDPglucose <=> Diglucosyl-1,2 diisopentadecanoylglycerol + H+ + UDP  (cytosol)
   Genes: BTHUR0008_RS02245
   MetaNetX MNXR80522

29. isotetradecanoyl-UDP-glucosyltransferase (monoglucosyl) (ITDUDPMG)
   1,2-Diisotetradecanoyl-sn-glycerol + UDPglucose <=> H+ + Monoglucosyl-1,2 diisotetradecanoylglycerol + UDP  (cytosol)
   Genes: BTHUR0008_RS02245
   MetaNetX MNXR80530

30. isotetradecanoyl-UDP-glucosyltransferase (diglucosyl) (ITDUDPG)
   Monoglucosyl-1,2 diisotetradecanoylglycerol + UDPglucose <=> Diglucosyl-1,2 diisotetradecanoylglycerol + H+ + UDP  (cytosol)
   Genes: BTHUR0008_RS02245
   MetaNetX MNXR80521

31. isohexadecanoyl-UDP-glucosyltransferase (monoglucosyl) (IXDUDPMG)
   1,2-Diisohexadecanoyl-sn-glycerol + UDPglucose <=> H+ + Monoglucosyl-1,2 diisohexadecanoylglycerol + UDP  (cytosol)
   Genes: BTHUR0008_RS02245
   MetaNetX MNXR80533

32. isohexadecanoyl-UDP-glucosyltransferase (diglucosyl) (IXDUDPG)
   Monoglucosyl-1,2 diisohexadecanoylglycerol + UDPglucose <=> Diglucosyl-1,2 diisohexadecanoylglycerol + H+ + UDP  (cytosol)
   Genes: BTHUR0008_RS02245
   MetaNetX MNXR80524

33. Myristoyl-UDP-glucosyltransferase monoglucosyl (MUDPMGT)
   1,2-Diacyl-sn-glycerol (ditetradecanoyl, n-C14:0) + UDPglucose <=> H+ + Monoglucosyl-1,2 dimyristoylglycerol + UDP  (cytosol)
   Genes: BTHUR0008_RS02245
   MetaNetX MNXR80526

34. Myristoyl-UDP-glucosyltransferase diglucosyl (MUDPDGT)
   Monoglucosyl-1,2 dimyristoylglycerol + UDPglucose <=> Diglucosyl-1,2 dimyristoylglycerol + H+ + UDP  (cytosol)
   Genes: BTHUR0008_RS02245
   MetaNetX MNXR80517

35. phosphoglucosamine mutase (PGAMT), EC 5.4.2.10
   D-Glucosamine 1-phosphate <=> D-Glucosamine 6-phosphate  (cytosol)
   Genes: 527031.3.3026_3.peg
   MetaNetX MNXR4183

36. Palmitoyl-UDP-glucosyltransferase monoglucosyl (PUDPMGT)
   1,2-Diacyl-sn-glycerol (dihexadecanoyl, n-C16:0) + UDPglucose <=> H+ + Monoglucosyl-1,2 dipalmitoylglycerol + UDP  (cytosol)
   Genes: BTHUR0008_RS02245
   MetaNetX MNXR80525

37. Palmitoyl-UDP-glucosyltransferase diglucosyl (PUDPDGT)
   Monoglucosyl-1,2 dipalmitoylglycerol + UDPglucose <=> Diglucosyl-1,2 dipalmitoylglycerol + H+ + UDP  (cytosol)
   Genes: BTHUR0008_RS02245
   MetaNetX MNXR80516

38. Stearoyl-glycerol-3-phosphate O-acyltransferase (SGAT)
   Glycerol 3-phosphate + Stearoyl-CoA (n-C18:0CoA) => 1-octadecanoyl-sn-glycerol 3-phosphate + CoA  (cytosol)
   Genes: plsY [BTHUR0008_RS16940] and plsX [BTHUR0008_RS17700]
   MetaNetX MNXR92341

39. Stearoyl-UDP-glucosyltransferase monoglucosyl (SUDPMGT)
   1,2-Diacyl-sn-glycerol (dioctadecanoyl, n-C18:0) + UDPglucose => H+ + Monoglucosyl-1,2 distearoylglycerol + UDP  (cytosol)
   Genes: BTHUR0008_RS02245
   MetaNetX MNXR94335

40. Stearoyl-UDP-glucosyltransferase diglucosyl (SUDPDGT)
   Monoglucosyl-1,2 distearoylglycerol + UDPglucose => Diglucosyl-1,2 distearoylglycerol + H+ + UDP  (cytosol)
   Genes: BTHUR0008_RS02245
   MetaNetX MNXR80518

41. stearoyl-lipoteichoic acid synthesis (n=24), linked, unsubstituted (TECA1S180), EC 2.7.8.12
   24 CDPglycerol + Diglucosyl-1,2 distearoylglycerol <=> 24 CMP + 24 H+ + Stearoyllipoteichoic acid (n=24), linked, unsubstituted  (cytosol)
   MetaNetX MNXR28748

42. Stearoyl-lipoteichoic acsd synthesis n=24 linked glucose substituted (TECA2S180)
   Stearoyllipoteichoic acid (n=24), linked, unsubstituted + 24 UDPglucose <=> 24 H+ + Stearoyllipoteichoic acid (n=24), linked, glucose substituted + 24 UDP  (cytosol)
   Genes: BTHUR0008_RS25735
   MetaNetX MNXR80536

43. Stearoyl-lipoteichoic acid synthesis n=24 unlinked D-alanine substituted (TECA3S180)
   24 D-alanine + 24 ATP + Stearoyllipoteichoic acid (n=24), linked, unsubstituted => 24 AMP + 24 H2O + 24 Diphosphate + Stearoyllipoteichoic acid (n=24), linked, D-alanine substituted  (cytosol)
   Genes: dltD [BTHUR0008_RS13140] or dltD [BTHUR0008_RS06420]
   MetaNetX MNXR28775

44. stearoyl-lipoteichoic acid synthesis (n=24), linked, N-acetylglucosamine substituted (TECA5S180), EC 2.7.8.-
   Stearoyllipoteichoic acid (n=24), linked, unsubstituted + 24 UDP-N-acetyl-alpha-D-glucosamine(2-) <=> 24 H+ + Stearoyllipoteichoic acid (n=24), linked, N-acetyl-D-glucosamine + 24 UDP  (cytosol)
   Genes: BTHUR0008_RS24640
   MetaNetX MNXR67456

45. Tetradecanoyl-CoA(myristoyl)-glycerol-3-phosphate O-acyltransferase (TDG3PACT)
   Glycerol 3-phosphate + Tetradecanoyl-CoA (n-C14:0CoA) <=> 1-tetradecanoyl-sn-glycerol 3-phosphate + CoA  (cytosol)
   Genes: plsX [BTHUR0008_RS17700] and plsY [BTHUR0008_RS16940]
   MetaNetX MNXR28660

46. DTDP-4-Dehydrorhamnose 3, 5-Epimerase (TDPDRE), EC 5.1.3.13
   dTDP-4-dehydro-6-deoxy-alpha-D-glucose(2-) => dTDP-4-dehydro-6-deoxy-L-mannose(2-)  (cytosol)
   Genes: rfbC [BTHUR0008_RS05690]
   MetaNetX MNXR74752

47. anteisoheptadecanoyl-lipoteichoic acid synthesis (n=24), linked, unsubstituted (TECA1SAI17), EC 2.7.8.12
   24 CDPglycerol + Diglucosyl-1,2 dianteisoheptadecanoylglycerol <=> Anteisoheptadecanoyllipoteichoic acid (n=24), linked, unsubstituted + 24 CMP + 24 H+  (cytosol)
   MetaNetX MNXR28750

48. Anteisoheptadecanoyl-lipoteichoic acid synthesis n=24 linked glucose substituted (TECA2SAI17)
   Anteisoheptadecanoyllipoteichoic acid (n=24), linked, unsubstituted + 24 UDPglucose <=> Anteisoheptadecanoyllipoteichoic acid (n=24), linked, glucose substituted + 24 H+ + 24 UDP  (cytosol)
   Genes: BTHUR0008_RS25735
   MetaNetX MNXR80538

49. Anteisoheptadecanoyl-lipoteichoic acid synthesis n=24 unlinked D-alanine substituted (TECA3SAI17)
   Anteisoheptadecanoyllipoteichoic acid (n=24), linked, unsubstituted + 24 D-alanine + 24 ATP => Anteisoheptadecanoyllipoteichoic acid (n=24), linked, D-alanine substituted + 24 AMP + 24 H2O + 24 Diphosphate  (cytosol)
   Genes: dltD [BTHUR0008_RS13140] or dltD [BTHUR0008_RS06420]
   MetaNetX MNXR28777

50. anteisoheptadecanoyl-lipoteichoic acid synthesis (n=24), linked, N-acetylglucosamine substituted (TECA5SAI17), EC 2.7.8.-
   Anteisoheptadecanoyllipoteichoic acid (n=24), linked, unsubstituted + 24 UDP-N-acetyl-alpha-D-glucosamine(2-) <=> Anteisoheptadecanoyllipoteichoic acid (n=24), linked, N-acetyl-D-glucosamine + 24 H+ + 24 UDP  (cytosol)
   Genes: BTHUR0008_RS24640
   MetaNetX MNXR67458

51. Myristoyl-lipoteichoic acid synthesis n=24 linked glucose substituted (TECA2S140)
   Myristoyllipoteichoic acid (n=24), linked, unsubstituted + 24 UDPglucose <=> 24 H+ + Myristoyllipoteichoic acid (n=24), linked, glucose substituted + 24 UDP  (cytosol)
   Genes: BTHUR0008_RS25735
   MetaNetX MNXR80535

52. Palmitoyl-lipoteichoic acid synthesis n=24 linked glucose substituted (TECA2S160)
   Palmitoyllipoteichoic acid (n=24), linked, unsubstituted + 24 UDPglucose <=> 24 H+ + Palmitoyllipoteichoic acid (n=24), linked, glucose substituted + 24 UDP  (cytosol)
   Genes: BTHUR0008_RS25735
   MetaNetX MNXR80534

53. Anteisopentadecanoyl-lipoteichoic acid synthesis n=24 linked glucose substituted (TECA2SAI15)
   Anteisopentadecanoyllipoteichoic acid (n=24), linked, unsubstituted + 24 UDPglucose <=> Anteisopentadecanoyllipoteichoic acid (n=24), linked, glucose substituted + 24 H+ + 24 UDP  (cytosol)
   Genes: BTHUR0008_RS25735
   MetaNetX MNXR80541

54. Isotetradecanoyl-lipoteichoic acid synthesis n=24 linked glucose substituted (TECA2SI14)
   Isotetradecanoyllipoteichoic acid (n=24), linked, unsubstituted + 24 UDPglucose <=> 24 H+ + Isotetradecanoyllipoteichoic acid (n=24), linked, glucose substituted + 24 UDP  (cytosol)
   Genes: BTHUR0008_RS25735
   MetaNetX MNXR80539

55. Isopentadecanoyl-lipoteichoic acid synthesis n=24 linked glucose substituted (TECA2SI15)
   Isopentadecanoyllipoteichoic acid (n=24), linked, unsubstituted + 24 UDPglucose <=> 24 H+ + Isopentadecanoyllipoteichoic acid (n=24), linked, glucose substituted + 24 UDP  (cytosol)
   Genes: BTHUR0008_RS25735
   MetaNetX MNXR80540

56. Isohexadecanoyl-lipoteichoic acid synthesis n=24 linked glucose substituted (TECA2SI16)
   Isohexadecanoyllipoteichoic acid (n=24), linked, unsubstituted + 24 UDPglucose <=> 24 H+ + Isohexadecanoyllipoteichoic acid (n=24), linked, glucose substituted + 24 UDP  (cytosol)
   Genes: BTHUR0008_RS25735
   MetaNetX MNXR80542

57. Myristoyl-lipoteichoic acid synthesis n=24 unlinked D-alanine substituted (TECA3S140)
   24 D-alanine + 24 ATP + Myristoyllipoteichoic acid (n=24), linked, unsubstituted => 24 AMP + 24 H2O + Myristoyllipoteichoic acid (n=24), linked, D-alanine substituted + 24 Diphosphate  (cytosol)
   Genes: dltD [BTHUR0008_RS13140] or dltD [BTHUR0008_RS06420]
   MetaNetX MNXR94336

58. Palmitoyl-lipoteichoic acid synthesis n=24 unlinked D-alanine substituted (TECA3S160)
   24 D-alanine + 24 ATP + Palmitoyllipoteichoic acid (n=24), linked, unsubstituted => 24 AMP + 24 H2O + Palmitoyllipoteichoic acid (n=24), linked, D-alanine substituted + 24 Diphosphate  (cytosol)
   Genes: dltD [BTHUR0008_RS13140] or dltD [BTHUR0008_RS06420]
   MetaNetX MNXR28773

59. Anteisopentadecanoyl-lipoteichoic acid synthesis n=24 unlinked D-alanine substituted (TECA3SAI15)
   Anteisopentadecanoyllipoteichoic acid (n=24), linked, unsubstituted + 24 D-alanine + 24 ATP => Anteisopentadecanoyllipoteichoic acid (n=24), linked, D-alanine substituted + 24 AMP + 24 H2O + 24 Diphosphate  (cytosol)
   Genes: dltD [BTHUR0008_RS13140] or dltD [BTHUR0008_RS06420]
   MetaNetX MNXR80543

60. Isotetradecanoyl-lipoteichoic acid synthesis n=24 unlinked D-alanine substituted (TECA3SI14)
   24 D-alanine + 24 ATP + Isotetradecanoyllipoteichoic acid (n=24), linked, unsubstituted => 24 AMP + 24 H2O + Isotetradecanoyllipoteichoic acid (n=24), linked, D-alanine substituted + 24 Diphosphate  (cytosol)
   Genes: dltD [BTHUR0008_RS06420] or dltD [BTHUR0008_RS13140]
   MetaNetX MNXR28778

61. Isopentadecanoyl-lipoteichoic acid synthesis n=24 unlinked D-alanine substituted (TECA3SI15)
   24 D-alanine + 24 ATP + Isopentadecanoyllipoteichoic acid (n=24), linked, unsubstituted => 24 AMP + 24 H2O + Isopentadecanoyllipoteichoic acid (n=24), linked, D-alanine substituted + 24 Diphosphate  (cytosol)
   Genes: dltD [BTHUR0008_RS13140] or dltD [BTHUR0008_RS06420]
   MetaNetX MNXR28779

62. Isohexadecanoyl-lipoteichoic acid synthesis n=24 unlinked D-alanine substituted (TECA3SI16)
   24 D-alanine + 24 ATP + Isohexadecanoyllipoteichoic acid (n=24), linked, unsubstituted => 24 AMP + 24 H2O + Isohexadecanoyllipoteichoic acid (n=24), linked, D-alanine substituted + 24 Diphosphate  (cytosol)
   Genes: dltD [BTHUR0008_RS06420] or dltD [BTHUR0008_RS13140]
   MetaNetX MNXR28781

63. myristoyl-lipoteichoic acid synthesis (n=24), linked, N-acetylglucosamine substituted (TECA5S140), EC 2.7.8.-
   Myristoyllipoteichoic acid (n=24), linked, unsubstituted + 24 UDP-N-acetyl-alpha-D-glucosamine(2-) <=> 24 H+ + Myristoyllipoteichoic acid (n=24), linked, N-acetyl-D-glucosamine + 24 UDP  (cytosol)
   Genes: BTHUR0008_RS24640
   MetaNetX MNXR67455

64. palmitoyl-lipoteichoic acid synthesis (n=24), linked, N-acetylglucosamine substituted (TECA5S160), EC 2.7.8.-
   Palmitoyllipoteichoic acid (n=24), linked, unsubstituted + 24 UDP-N-acetyl-alpha-D-glucosamine(2-) <=> 24 H+ + Palmitoyllipoteichoic acid (n=24), linked, N-acetyl-D-glucosamine + 24 UDP  (cytosol)
   Genes: BTHUR0008_RS24640
   MetaNetX MNXR67454

65. anteisopentadecanoyl-lipoteichoic acid synthesis (n=24), linked, N-acetylglucosamine substituted (TECA5SAI15), EC 2.7.8.-
   Anteisopentadecanoyllipoteichoic acid (n=24), linked, unsubstituted + 24 UDP-N-acetyl-alpha-D-glucosamine(2-) <=> Anteisopentadecanoyllipoteichoic acid (n=24), linked, N-acetyl-D-glucosamine + 24 H+ + 24 UDP  (cytosol)
   Genes: BTHUR0008_RS24640
   MetaNetX MNXR67461

66. isotetradecanoyl-lipoteichoic acid synthesis (n=24), linked, N-acetylglucosamine substituted (TECA5SI14), EC 2.7.8.-
   Isotetradecanoyllipoteichoic acid (n=24), linked, unsubstituted + 24 UDP-N-acetyl-alpha-D-glucosamine(2-) <=> 24 H+ + Isotetradecanoyllipoteichoic acid (n=24), linked, N-acetyl-D-glucosamine + 24 UDP  (cytosol)
   Genes: BTHUR0008_RS24640
   MetaNetX MNXR67459

67. isopentadecanoyl-lipoteichoic acid synthesis (n=24), linked, N-acetylglucosamine substituted (TECA5SI15), EC 2.7.8.-
   Isopentadecanoyllipoteichoic acid (n=24), linked, unsubstituted + 24 UDP-N-acetyl-alpha-D-glucosamine(2-) <=> 24 H+ + Isopentadecanoyllipoteichoic acid (n=24), linked, N-acetyl-D-glucosamine + 24 UDP  (cytosol)
   Genes: BTHUR0008_RS24640
   MetaNetX MNXR67460

68. isohexadecanoyl-lipoteichoic acid synthesis (n=24), linked, N-acetylglucosamine substituted (TECA5SI16), EC 2.7.8.-
   Isohexadecanoyllipoteichoic acid (n=24), linked, unsubstituted + 24 UDP-N-acetyl-alpha-D-glucosamine(2-) <=> 24 H+ + Isohexadecanoyllipoteichoic acid (n=24), linked, N-acetyl-D-glucosamine + 24 UDP  (cytosol)
   Genes: BTHUR0008_RS24640
   MetaNetX MNXR67462

69. UDP-N-acetylenolpyruvoylglucosamine reductase (UAPGR), EC 1.1.1.158
   H+ + NADPH + UDP-N-acetyl-3-O-(1-carboxyvinyl)-D-glucosamine => NADP+ + UDP-N-acetylmuramate  (cytosol)
   Genes: murB [BTHUR0008_RS18200] or murB [BTHUR0008_RS23685] or BTHUR0008_RS07740
   MetaNetX MNXR55988

70. UDP-N-acetylmuramoyl-L-alanine synthetase (UAMAS), EC 6.3.2.8
   L-alanine + ATP + UDP-N-acetylmuramate => ADP + H+ + phosphate + UDP-N-acetylmuramoyl-L-alanine  (cytosol)
   Genes: murC [BTHUR0008_RS22485]
   MetaNetX MNXR55986

71. UDP-N-acetylmuramoyl-L-alanyl-D-glutamate synthetase (UAMAGS), EC 6.3.2.9
   ATP + D-Glutamate + UDP-N-acetylmuramoyl-L-alanine => ADP + H+ + phosphate + UDP-N-acetylmuramoyl-L-alanyl-D-glutamate  (cytosol)
   Genes: murD [BTHUR0008_RS18185]
   MetaNetX MNXR5205

72. UDP-N-acetylmuramoyl-L-alanyl-D-glutamyl-meso-2,6-diaminopimelate synthetase (UAAGDS), EC 6.3.2.13
   meso-2,6-Diaminoheptanedioate + ATP + UDP-N-acetylmuramoyl-L-alanyl-D-glutamate => ADP + H+ + phosphate + UDP-N-acetylmuramoyl-L-alanyl-D-gamma-glutamyl-meso-2,6-diaminopimelate  (cytosol)
   Genes: murE [BTHUR0008_RS18175]
   MetaNetX MNXR5186

73. UDP-N-acetylmuramoyl-L-alanyl-D-glutamyl-meso-2,6-diaminopimeloyl-D-alanyl-D-alanine synthetase (UGMDDS), EC 6.3.2.15
   D-Alanyl-D-alanine + ATP + UDP-N-acetylmuramoyl-L-alanyl-D-gamma-glutamyl-meso-2,6-diaminopimelate => ADP + H+ + phosphate + UDP-N-acetylmuramoyl-L-alanyl-D-glutamyl-meso-2,6-diaminopimeloyl-D-alanyl-D-alanine  (cytosol)
   MetaNetX MNXR5251

74. Undecaprenyl diphosphate synthase (UDCPDPS), EC 2.5.1.31
   Farnesyl diphosphate + 8 Isopentenyl diphosphate => 8 Diphosphate + Undecaprenyl diphosphate  (cytosol)
   Genes: uppS [BTHUR0008_RS17850]
   MetaNetX MNXR55990

75. URFGTT, EC 2.1.1.-
   2-Octaprenyl-6-methoxy-1,4-benzoquinone + S-Adenosyl-L-methionine => 2-Octaprenyl-3-methyl-6-methoxy-1,4-benzoquinone + S-Adenosyl-L-homocysteine + H+  (cytosol)
   Genes: 527031.3.3158_13.peg
   MetaNetX MNXR56039